Pentose and glucuronate interconversions in Limosilactobacillus gastricus PS3
Subsystem of Lactobacillus gastricus PS3 (Tjmoutinho/Lactobacillus), a genome-scale metabolic model of Limosilactobacillus gastricus PS3. It holds 9 reactions and 13 genes.
The model file names no subsystems; reactions are grouped by the subsystem or pathway that their identifiers have in BiGG, VMH, KEGG or MetaCyc, so a group may be only a fragment of its pathway.

1. L-ribulose-5-phosphate 4-epimerase, EC 5.1.3.4
   L-ribulose-5-phosphate <-> D-Xylulose5-phosphate  (cytosol)
   Genes: 1144300_._3_._peg_._296

2. ATP:D-xylulose 5-phosphotransferase, EC 2.7.1.17
   ATP + D-Lyxulose <-> ADP + H+ + D-Xylulose5-phosphate  (cytosol)
   Genes: 1144300_._3_._peg_._298

3. D-xylose aldose-ketose-isomerase, EC 5.3.1.5
   Xylose <-> D-Lyxulose  (cytosol)
   Genes: 1144300_._3_._peg_._357

4. UTP:alpha-D-glucose-1-phosphate uridylyltransferase, EC 2.7.7.9
   UTP + Glucose-1-phosphate <-> PPi + UDP-glucose  (cytosol)
   Genes: 1144300_._3_._peg_._407

5. 2-Dehydro-3-deoxy-D-gluconate:NAD+ 5-oxidoreductase, EC 1.1.1.125, 1.1.1.127
   NAD + 2-keto-3-deoxygluconate <-> NADH + H+ + 2,5-Diketo-3-deoxy-D-gluconate  (cytosol)
   Genes: (1144300_._3_._peg_._1606 or 1144300_._3_._peg_._706) or (1144300_._3_._peg_._1606 or 1144300_._3_._peg_._706)

6. L-ribulose-5-phosphate 3-epimerase, EC 5.-.-.-, 5.1.3.1, 5.1.3.22
   L-ribulose-5-phosphate <-> L-Xylulose 5-phosphate  (cytosol)
   Genes: 1144300_._3_._peg_._984

7. L-Arabitol:NADP+ 1-oxidoreductase, EC 1.1.1.21
   NADP + L-Lyxitol <-> NADPH + H+ + L-Arabinose  (cytosol)
   Genes: 1144300_._3_._peg_._1150 or 1144300_._3_._peg_._292 or 1144300_._3_._peg_._563 or 1144300_._3_._peg_._614

8. L-Arabinose aldose-ketose-isomerase, EC 5.3.1.4
   L-Arabinose <-> L-Ribulose  (cytosol)
   Genes: 1144300_._3_._peg_._28

9. L-xylulose 1-phosphate glycolaldehyde-lyase (glycerone-phosphate-forming), EC 4.1.2.19
   L-Xylulose 1-phosphate <-> Glycerone-phosphate + Glycolaldehyde  (cytosol)
   Genes: 1144300_._3_._peg_._308

Genes: 1144300_._3_._peg_._298, 1144300_._3_._peg_._296, 1144300_._3_._peg_._28, 1144300_._3_._peg_._357, 1144300_._3_._peg_._407, 1144300_._3_._peg_._1606, 1144300_._3_._peg_._706, 1144300_._3_._peg_._984, 1144300_._3_._peg_._1150, 1144300_._3_._peg_._292, 1144300_._3_._peg_._563, 1144300_._3_._peg_._614, 1144300_._3_._peg_._308